Energy Production and Conversion in an organism or community that the file does not name
Subsystem of SRR9205961.asm1 (Gibbons-Lab/2021_microbiome_course_data), a genome-scale metabolic model of an organism or community that the file does not name. It holds 3 reactions and 3 genes.
The model file names no subsystems; reactions are grouped by the subsystem or pathway that their identifiers have in BiGG, VMH, KEGG or MetaCyc, so a group may be only a fragment of its pathway.

1. Acetyl-CoA synthetase
   Acetate + ATP + CoA => Acetyl-CoA + AMP + Diphosphate  (cytosol)
   Genes: k141_1_173

2. Phosphofructokinase (s7p)
   ATP + Sedoheptulose 7-phosphate => ADP + Sedoheptulose 1,7-bisphosphate + H+  (cytosol)
   Genes: k141_1_118

3. Succinate dehydrogenase dehydrogenase (menaquinone 8 as acceptor)
   FAD + 2 H+ + Menaquinone 7 + Succinate => FADH2 + Fumarate + Menaquinol 7  (cytosol)
   Genes: k141_1_105

Genes: k141_1_173, k141_1_118, k141_1_105